Nicotinate and nicotinamide metabolism in Synechocystis sp. PCC 6803
Subsystem of all_models_refined (auz107/DS_Lab), a genome-scale metabolic model of Synechocystis sp. PCC 6803. It holds 8 reactions and 8 genes.

1. L-aspartate oxidase, EC 1.4.3.16
   O2 + L-Aspartate → H+ + Hydrogen peroxide + Iminoaspartate  (cytosol)
   Genes: sll0631

2. quinolinate synthase, EC 2.5.1.72
   Iminoaspartate + Dihydroxyacetone phosphate → 2 H2O + Phosphate + Quinolinate  (cytosol)
   Genes: sll0622

3. nicotinate-nucleotide diphosphorylase (carboxylating), EC 2.4.2.19
   2 H+ + 5-Phospho-alpha-D-ribose 1-diphosphate + Quinolinate → CO2 + Diphosphate + Nicotinate D-ribonucleotide  (cytosol)
   Genes: slr0936

4. nicotinate-nucleotide adenylyltransferase reversible, EC 2.7.7.1, 2.7.7.18
   ATP + H+ + Nicotinate D-ribonucleotide ⇌ Diphosphate + Deamino-NAD+  (cytosol)
   Genes: (slr0787) or (sll1916)

5. NAD transhydrogenase, EC 1.6.1.1, 1.6.1.2, 1.6.1.3
   NAD+ + NADPH → NADH + NADP+  (cytosol)
   Genes: slr1239 and slr1434

6. NAD nucleosidase, EC 3.2.2.5, 3.2.2.6, 3.5.1.-
   NAD+ + H2O → H+ + ADPribose + Nicotinamide  (cytosol)

7. NMN synthetase, EC 2.4.2.12
   H+ + 5-Phospho-alpha-D-ribose 1-diphosphate + Nicotinamide → Diphosphate + NMN  (cytosol)
   Genes: slr0788

8. nicotinamide-nucleotide adenylyltransferase, EC 2.7.7.1, 2.7.7.18
   ATP + H+ + NMN → NAD+ + Diphosphate  (cytosol)
   Genes: slr0787